Histidine metabolism in Lacticaseibacillus paracasei subsp. paracasei Lpp17
Subsystem of Lactobacillus paracasei subsp. paracasei Lpp17 (Tjmoutinho/Lactobacillus), a genome-scale metabolic model of Lacticaseibacillus paracasei subsp. paracasei Lpp17. It holds 15 reactions and 16 genes.
The model file names no subsystems; reactions are grouped by the subsystem or pathway that their identifiers have in BiGG, VMH, KEGG or MetaCyc, so a group may be only a fragment of its pathway.

1. 5-Amino-2-oxopentanoate:2-oxoglutarate aminotransferase, EC 2.6.1.9
   2-Oxoglutarate + L-histidinol-phosphate ⇌ L-Glutamate + imidazole acetol-phosphate  (cytosol)
   Genes: 1256220_._3_._peg_._1426 or 1256220_._3_._peg_._1436

2. N-Formyl-L-glutamate amidohydrolase, EC 3.5.1.68
   H2O + N-Formyl-L-glutamate ⇌ L-Glutamate + Formate  (cytosol)
   Genes: 1256220_._3_._peg_._811

3. N-Formimino-L-glutamate formiminohydrolase, EC 3.5.3.8
   L-Glutamate + Formamide → H2O + N-Formimino-L-glutamate  (cytosol)
   Genes: 1256220_._3_._peg_._1631

4. 5-Formiminotetrahydrofolate:L-glutamate N-formiminotransferase, EC 2.1.2.5
   L-Glutamate + 5-Formiminotetrahydrofolate ⇌ Tetrahydrofolate + N-Formimino-L-glutamate  (cytosol)
   Genes: 1256220_._3_._peg_._994

5. N-Formyl-L-aspartate amidohydrolase, EC 3.5.1.15, 3.5.1.8
   H2O + N-Formyl-L-aspartate ⇌ L-Aspartate + Formate  (cytosol)
   Genes: 1256220_._3_._peg_._1974

6. 1-(5-phospho-D-ribosyl)-ATP:diphosphate phospho-alpha-D-ribosyl-transferase, EC 2.4.2.17
   ATP + PRPP → PPi + H+ + Phosphoribosyl-ATP  (cytosol)
   Genes: 1256220_._3_._peg_._1427

7. Phosphoribosyl-ATP pyrophosphohydrolase, EC 3.6.1.31
   H2O + Phosphoribosyl-ATP → PPi + 2 H+ + Phosphoribosyl-AMP  (cytosol)
   Genes: 1256220_._3_._peg_._1434 and 1256220_._3_._peg_._1435

8. 1-(5-phospho-D-ribosyl)-AMP 1,6-hydrolase, EC 3.5.4.19
   H2O + Phosphoribosyl-AMP ⇌ phosphoribosylformiminoaicar-phosphate  (cytosol)
   Genes: 1256220_._3_._peg_._1434 and 1256220_._3_._peg_._1435

9. N-(5'-Phospho-D-ribosylformimino)-5-amino-1- (5''-phospho-D-ribosyl)-4-imidazolecarboxamide ketol-isomerase, EC 5.3.1.16
   H+ + phosphoribosylformiminoaicar-phosphate ⇌ phosphoribulosylformimino-AICAR-phosphate  (cytosol)
   Genes: 1256220_._3_._peg_._1432

10. Imidazole-glycerol-3-phosphate synthase, EC 2.4.2.-, 4.1.3.-, 4.3.2.10
   L-Glutamine + phosphoribulosylformimino-AICAR-phosphate → L-Glutamate + 2 H+ + D-erythro-imidazol-glycerol-phosphate + AICAR  (cytosol)
   Genes: 1256220_._3_._peg_._1433

11. D-erythro-1-(Imidazol-4-yl)glycerol 3-phosphate hydro-lyase, EC 4.2.1.19
   D-erythro-imidazol-glycerol-phosphate → H2O + imidazole acetol-phosphate  (cytosol)
   Genes: 1256220_._3_._peg_._1430 or 1256220_._3_._peg_._2883

12. L-Histidinol-phosphate phosphohydrolase, EC 3.1.3.15
   H2O + L-histidinol-phosphate → Phosphate + L-Histidinol  (cytosol)
   Genes: 1256220_._3_._peg_._2074

13. L-Histidinol:NAD+ oxidoreductase, EC 1.1.1.23
   NAD + L-Histidinol ⇌ NADH + H+ + L-Histidinal  (cytosol)
   Genes: 1256220_._3_._peg_._1429 or 1256220_._3_._peg_._1429

14. L-Histidinal:NAD+ oxidoreductase, EC 1.1.1.23
   H2O + NAD + L-Histidinal → NADH + 2 H+ + L-Histidine  (cytosol)
   Genes: 1256220_._3_._peg_._1429 or 1256220_._3_._peg_._1429

15. beta-Alanyl-N(pai)-methyl-L-histidine hydrolase, EC 3.4.13.20, 3.4.13.5
   H2O + Anserine ⇌ beta-Alanine + 1-Methylhistidine  (cytosol)
   Genes: 1256220_._3_._peg_._1134

Genes: 1256220_._3_._peg_._1426, 1256220_._3_._peg_._1436, 1256220_._3_._peg_._1427, 1256220_._3_._peg_._2074, 1256220_._3_._peg_._1429, 1256220_._3_._peg_._811, 1256220_._3_._peg_._1434, 1256220_._3_._peg_._1435, 1256220_._3_._peg_._1134, 1256220_._3_._peg_._1432, 1256220_._3_._peg_._1974, 1256220_._3_._peg_._1433, 1256220_._3_._peg_._1631, 1256220_._3_._peg_._1430, 1256220_._3_._peg_._2883, 1256220_._3_._peg_._994